A KEGG organism pathway
Organism: Sphingomonas sp. MS122 (Prokaryotes > Bacteria > Alphaproteobacteria > Sphingomonas)
Derived from the reference map by orthology, which does not show that the pathway is active here.
Only part of this genome's gene assignments is listed here.

Reactions:
- L-Glutamate => L-Glutamyl 5-phosphate. ATP + L-Glutamate <=> ADP + L-Glutamyl 5-phosphate (R00239, EC 2.7.2.11). Catalysed by glutamate 5-kinase: proB (ACO227_11520).

Name of this pathway: Carbapenem biosynthesis - Sphingomonas sp. MS122
KEGG pathway spms00332
Class: Metabolism > Biosynthesis of other secondary metabolites
